# Cardiolipin Biosynthesis CL(11:0/a-17:0/i-18:0/i-19:0) (SMP0260942)

Organism: Mus musculus
Category: Metabolite Pathway / Metabolic

## Description
Cardiolipin (CL) is an important component of the inner mitochondrial membrane where it constitutes about 20% of the total lipid composition. It is essential for the optimal function of numerous enzymes that are involved in mitochondrial energy metabolism (Wikipedia). Cardiolipin biosynthesis occurs mainly in the mitochondria, but there also exists an alternative synthesis route for CDP-diacylglycerol that takes place in the endoplasmic reticulum. This second route may supplement this pathway. All membrane-localized enzymes are coloured dark green in the image. First, dihydroxyacetone phosphate (or glycerone phosphate) from glycolysis is used by the cytosolic enzyme glycerol-3-phosphate dehydrogenase [NAD(+)] to synthesize sn-glycerol 3-phosphate. Second, the mitochondrial outer membrane enzyme glycerol-3-phosphate acyltransferase esterifies an acyl-group to the sn-1 position of sn-glycerol 3-phosphate to form 1-acyl-sn-glycerol 3-phosphate (lysophosphatidic acid or LPA). Third, the enzyme 1-acyl-sn-glycerol-3-phosphate acyltransferase converts LPA into phosphatidic acid (PA or 1,2-diacyl-sn-glycerol 3-phosphate) by esterifying an acyl-group to the sn-2 position of the glycerol backbone. PA is then transferred to the inner mitochondrial membrane to continue cardiolipin synthesis. Fourth, magnesium-dependent phosphatidate cytidylyltransferase catalyzes the conversion of PA into CDP-diacylglycerol. Fifth, CDP-diacylglycerol--glycerol-3-phosphate 3-phosphatidyltransferase synthesizes phosphatidylglycerophosphate (PGP). Sixth, phosphatidylglycerophosphatase and protein-tyrosine phosphatase dephosphorylates PGP to form phosphatidylglycerol (PG). Last, cardiolipin synthase catalyzes the synthesis of cardiolipin by transferring a phosphatidyl group from a second CDP-diacylglycerol to PG. It requires a divalent metal cation cofactor.

## References
PMID 3027100, PMID 3755721, PMID 3015943, PMID 1721057, PMID 16682971, PMID 16141072